Pathway: Ribosome - Amycolatopsis sp. DSM 110486
KEGG pathway amyd03010
Organism: Amycolatopsis sp. DSM 110486 (Prokaryotes > Bacteria > Actinomycetota > Amycolatopsis)
Projected from a reference pathway through KEGG orthologs, so not all of it need apply to this organism.
Only part of this genome's gene assignments is listed here.
Class: Genetic Information Processing > Translation

Genes:
- K1T34_24600: 16S ribosomal RNA [K01977]
- rplA (K1T34_21730): large subunit ribosomal protein L1 [K02863]
- rplJ (K1T34_21755): large subunit ribosomal protein L10 [K02864]
- rplK (K1T34_21725): large subunit ribosomal protein L11 [K02867]
- rplN (K1T34_21945): large subunit ribosomal protein L14 [K02874]
- rplO (K1T34_21990): large subunit ribosomal protein L15 [K02876]
- rplP (K1T34_21930): large subunit ribosomal protein L16 [K02878]
- rplQ (K1T34_22045): large subunit ribosomal protein L17 [K02879]
- rplR (K1T34_21975): large subunit ribosomal protein L18 [K02881]
- rplT (K1T34_51070): large subunit ribosomal protein L20 [K02887]
- rplU (K1T34_03610): large subunit ribosomal protein L21 [K02888]
- rplV (K1T34_21920): large subunit ribosomal protein L22 [K02890]
- rplW (K1T34_21905): large subunit ribosomal protein L23 [K02892]
- rplX (K1T34_21950): large subunit ribosomal protein L24 [K02895]
- rpmA (K1T34_03605): large subunit ribosomal protein L27 [K02899]
- rpmB (K1T34_27350): large subunit ribosomal protein L28 [K02902]
- rpmB (K1T34_45745): large subunit ribosomal protein L28 [K02902]
- rpmC (K1T34_21935): large subunit ribosomal protein L29 [K02904]
- rplC (K1T34_21895): large subunit ribosomal protein L3 [K02906]
- rpmD (K1T34_21985): large subunit ribosomal protein L30 [K02907]
- rpmF (K1T34_27450): large subunit ribosomal protein L32 [K02911]
- rpmF (K1T34_45760): large subunit ribosomal protein L32 [K02911]
- rpmG (K1T34_21685): large subunit ribosomal protein L33 [K02913]
- rpmG (K1T34_36320): large subunit ribosomal protein L33 [K02913]
- rpmG (K1T34_45740): large subunit ribosomal protein L33 [K02913]
- rpmH (K1T34_18000): large subunit ribosomal protein L34 [K02914]
- rpmI (K1T34_51075): large subunit ribosomal protein L35 [K02916]
- rpmJ (K1T34_22015): large subunit ribosomal protein L36 [K02919]
- rpmJ (K1T34_50625): large subunit ribosomal protein L36 [K02919]
- rplE (K1T34_21955): large subunit ribosomal protein L5 [K02931]
- rplL (K1T34_21760): large subunit ribosomal protein L7/L12 [K02935]
- rplI (K1T34_17675): large subunit ribosomal protein L9 [K02939]
- rpsA (K1T34_51500): small subunit ribosomal protein S1 [K02945]
- rpsK (K1T34_22030): small subunit ribosomal protein S11 [K02948]
- rpsL (K1T34_21870): small subunit ribosomal protein S12 [K02950]
- rpsM (K1T34_22020): small subunit ribosomal protein S13 [K02952]
- rpsO (K1T34_00230): small subunit ribosomal protein S15 [K02956]
- rpsP (K1T34_28220): small subunit ribosomal protein S16 [K02959]
- rpsQ (K1T34_21940): small subunit ribosomal protein S17 [K02961]
- rpsR (K1T34_17670): small subunit ribosomal protein S18 [K02963]
- rpsR (K1T34_45730): small subunit ribosomal protein S18 [K02963]
- rpsS (K1T34_21915): small subunit ribosomal protein S19 [K02965]
- rpsB (K1T34_28290): small subunit ribosomal protein S2 [K02967]
- rpsC (K1T34_21925): small subunit ribosomal protein S3 [K02982]
- rpsD (K1T34_22035): small subunit ribosomal protein S4 [K02986]
- rpsE (K1T34_21980): small subunit ribosomal protein S5 [K02988]
- rpsF (K1T34_17660): small subunit ribosomal protein S6 [K02990]
- rpsG (K1T34_21875): small subunit ribosomal protein S7 [K02992]
- rpsH (K1T34_21965): small subunit ribosomal protein S8 [K02994]
- rpsI (K1T34_22140): small subunit ribosomal protein S9 [K02996]
